AGORA2 Lachnospiraceae bacterium 5 1 57FAA: Fructose and mannose metabolism
Organism: Lachnospiraceae bacterium 5 1 57FAA
6 reactions and 12 genes.
Reactions are grouped by the subsystem they have in other AGORA2 strains.

reaction | equation | compartment | EC | gene rule | PMID
FBA2: D-Fructose 1-Phosphate D-Glyceraldehyde-3-Phosphate-Lyase | D-Fructose 1-phosphate <-> Dihydroxyacetone phosphate + D-Glyceraldehyde | cytoplasm | 4.1.2.13 | HMPREF0993_RS00725 or HMPREF0993_RS03720 or HMPREF0993_RS03710 or HMPREF0993_RS03685 | -
FCI: L-fucose isomerase | L-fucose <-> L-fuculose | cytoplasm | 5.3.1.25 | HMPREF0993_RS00685 | -
MAN6PI: Mannose-6-Phosphate Isomerase | D-Mannose 6-phosphate <-> D-Fructose 6-phosphate | cytoplasm | 5.3.1.8 | HMPREF0993_RS01245 | -
RMK: rhamnulokinase | ATP + L-Rhamnulose -> ADP + H+ + L-Rhamnulose 1-phosphate | cytoplasm | 2.7.1.5 | HMPREF0993_RS03840 or HMPREF0993_RS14545 | -
SBTD_D2: D-Sorbitol Dehydrogenase (D-Fructose Producing) | NAD+ + D-glucitol -> D-Fructose + H+ + NADH | cytoplasm | 1.1.1.14, 1.1.1.15 | HMPREF0993_RS14520 or HMPREF0993_RS14525 or HMPREF0993_RS03915 or HMPREF0993_RS10385 | -
HEX7: Hexokinase (D-Fructose:ATP) | ATP + D-Fructose -> ADP + D-Fructose 6-phosphate + H+ | cytoplasm | 2.7.1.1, 2.7.1.4 | - | -